One subsystem of metacyc_16_0_correct_with_REVERSE (sthiele/pyasp), a genome-scale metabolic model of an organism or community that the file does not name: 5 reactions.
The model file names no subsystems; reactions are grouped by the subsystem or pathway that their identifiers have in BiGG, VMH, KEGG or MetaCyc, so a group may be only a fragment of its pathway.

1. 2,3-dihydroxycinnamate 1,2-dioxygenase
   2,3-dihydroxy-trans-cinnamate: C9H7O4 + oxygen: O2 => 2-hydroxy-6-oxonona-2,4,7-triene-1,9-dioate: C9H6O6 + H+: H  (CCO-CYTOSOL)

2. 2-hydroxy-6-ketononotrienedioate hydrolase
   2-hydroxy-6-oxonona-2,4,7-triene-1,9-dioate: C9H6O6 + H2O: H2O => (2E)-2-hydroxypenta-2,4-dienoate: C5H5O3 + fumarate: C4H2O4 + H+: H  (CCO-CYTOSOL)

3. trans-Cinnamate,NADH:oxygen oxidoreductase (2,3-hydroxylating)
   trans-cinnamate: C9H7O2 + NADH: C21H27N7O14P2 + oxygen: O2 + H+: H => (2E)-3-(5,6-dihydroxycyclohexa-1,3-dien-1-yl)prop-2-enoate: C9H9O4 + NAD+: C21H26N7O14P2  (CCO-CYTOSOL)

4. 2,3-dihydroxycinnamate dehydrogenase
   (2E)-3-(5,6-dihydroxycyclohexa-1,3-dien-1-yl)prop-2-enoate: C9H9O4 + NAD+: C21H26N7O14P2 => 2,3-dihydroxy-trans-cinnamate: C9H7O4 + NADH: C21H27N7O14P2 + H+: H  (CCO-CYTOSOL)

5. 3-hydroxycinnamate hydroxylase
   3-hydroxy-trans-cinnamate: C9H7O3 + oxygen: O2 + NADH: C21H27N7O14P2 + H+: H => 2,3-dihydroxy-trans-cinnamate: C9H7O4 + H2O: H2O + NAD+: C21H26N7O14P2  (CCO-CYTOSOL)

Subsystem: cinnamate and 3-hydroxycinnamate degradation to 2-hydroxypentadienoate